One subsystem of 378_genome (pavan-kumar-s/community_modelling), a genome-scale metabolic model of an organism or community that the file does not name: 15 reactions and 3 genes.

1. cellobiose glucohydrolase, EC 3.2.1.21
   H2O + CELB => 2 beta-D-Glucose  (cytosol)
   Genes: NODE_1_1714677_1712410 or NODE_2_818824_821082 or NODE_2_821145_823337

2. cellobiose glucohydrolase, EC 3.2.1.21
   H2O + CELB => 2 D-Glucose  (cytosol)
   Genes: NODE_1_1714677_1712410 or NODE_2_818824_821082 or NODE_2_821145_823337

3. beta-glucosidase (methyl-alpha-D-glucoside), EC 3.2.1.21
   H2O + alpha-Methyl-D-glucoside <=> D-Glucose + Methanol  (cytosol)
   Genes: NODE_1_1714677_1712410 or NODE_2_818824_821082 or NODE_2_821145_823337

4. beta-glucosidase, EC 3.2.1.21
   H2O + beta-Methylglucoside <=> D-Glucose + Methanol  (cytosol)
   Genes: NODE_1_1714677_1712410 or NODE_2_818824_821082 or NODE_2_821145_823337

5. beta-D-Glucosyl-2-coumarinate glucohydrolase, EC 3.2.1.21
   H2O + beta-D-Glucosyl-2-coumarinate => D-Glucose + 2-Coumarinate  (cytosol)
   Genes: NODE_1_1714677_1712410 or NODE_2_818824_821082 or NODE_2_821145_823337

6. D-Glucoside glucohydrolase, EC 3.2.1.21
   H2O + D-Glucoside => D-Glucose + ROH  (cytosol)
   Genes: NODE_1_1714677_1712410 or NODE_2_818824_821082 or NODE_2_821145_823337

7. Cyanoglycoside glucohydrolase, EC 3.2.1.21
   H2O + Cyanoglycoside => D-Glucose + Cyanohydrin  (cytosol)
   Genes: NODE_1_1714677_1712410 or NODE_2_818824_821082 or NODE_2_821145_823337
   KEGG R04949; MetaNetX MNXR109242

8. cellobiose glucohydrolase, EC 3.2.1.21
   H2O + beta-Cellobiose => 2 beta-D-Glucose  (cytosol)
   Genes: NODE_1_1714677_1712410 or NODE_2_818824_821082 or NODE_2_821145_823337

9. cellobiose glucohydrolase, EC 3.2.1.21
   H2O + alpha-Cellobiose => 2 ALPHA-D-GLUCOSE  (cytosol)
   Genes: NODE_1_1714677_1712410 or NODE_2_818824_821082 or NODE_2_821145_823337

10. Cyanoglycoside glucohydrolase, EC 3.2.1.21
   H2O + Cyanoglycoside => beta-D-Glucose + Cyanohydrin  (cytosol)
   Genes: NODE_1_1714677_1712410 or NODE_2_818824_821082 or NODE_2_821145_823337

11. Cyanoglycoside glucohydrolase, EC 3.2.1.21
   H2O + Cyanoglycoside => Cyanohydrin + ALPHA-D-GLUCOSE  (cytosol)
   Genes: NODE_1_1714677_1712410 or NODE_2_818824_821082 or NODE_2_821145_823337

12. beta-D-Glucosyl-2-coumarinate glucohydrolase, EC 3.2.1.21
   H2O + beta-D-Glucosyl-2-coumarinate => beta-D-Glucose + 2-Coumarinate  (cytosol)
   Genes: NODE_1_1714677_1712410 or NODE_2_818824_821082 or NODE_2_821145_823337

13. beta-D-Glucosyl-2-coumarinate glucohydrolase, EC 3.2.1.21
   H2O + beta-D-Glucosyl-2-coumarinate => 2-Coumarinate + ALPHA-D-GLUCOSE  (cytosol)
   Genes: NODE_1_1714677_1712410 or NODE_2_818824_821082 or NODE_2_821145_823337

14. 1,4-beta-D-Glucan glucohydrolase, EC 3.2.1.21
   H2O + Cellulose => beta-D-Glucose  (cytosol)
   Genes: NODE_1_1714677_1712410 or NODE_2_818824_821082 or NODE_2_821145_823337

15. Extracellular cellulose degradation, EC 3.2.1.21
   499 H2O + Cellulose-e0 => 500 D-Glucose  (extracellular space)
   Genes: NODE_1_1714677_1712410 or NODE_2_818824_821082 or NODE_2_821145_823337

Genes: NODE_1_1714677_1712410, NODE_2_818824_821082, NODE_2_821145_823337

Subsystem: linamarin degradation